L-aspartate biosynthesis in an organism or community that the file does not name
Subsystem of SRR22360833_bin.13 (ParkinsonLab/Chicken_microbiome), a genome-scale metabolic model of an organism or community that the file does not name. It holds 7 reactions and 1 gene.

reaction | equation | compartment | EC | gene rule | PMID
L-Aspartate:2-oxoglutarate aminotransferase | 2-Oxoglutarate + L-Aspartate <-> L-Glutamate + Oxaloacetate | cytosol | 2.6.1.1 | k141_125205_2488_1349 | -
L-Phenylalanine:2-oxoglutarate aminotransferase | 2-Oxoglutarate + L-Phenylalanine <-> L-Glutamate + Phenylpyruvate | cytosol | 2.6.1.1, 2.6.1.57, 2.6.1.27 | k141_125205_2488_1349 | -
L-Tyrosine:2-oxoglutarate aminotransferase | 2-Oxoglutarate + L-Tyrosine <-> L-Glutamate + p-hydroxyphenylpyruvate | cytosol | 2.6.1.1 | k141_125205_2488_1349 | -
L-Cysteine:2-oxoglutarate aminotransferase | 2-Oxoglutarate + L-Cysteine <-> L-Glutamate + Mercaptopyruvate | cytosol | 2.6.1.1 | k141_125205_2488_1349 | -
L-Cysteate:2-oxoglutarate aminotransferase | 2-Oxoglutarate + L-Cysteate <-> L-Glutamate + 3-Sulfopyruvate | cytosol | 2.6.1.1 | k141_125205_2488_1349 | -
3-Sulfino-L-alanine:2-oxoglutarate aminotransferase | 2-Oxoglutarate + 3-Sulfinoalanine <-> L-Glutamate + 3-Sulfinopyruvate | cytosol | 2.6.1.1 | k141_125205_2488_1349 | -
L-erythro-4-Hydroxyglutamate:2-oxoglutarate aminotransferase | 2-Oxoglutarate + (2S,4R)-2-amino-4-hydroxypentanedioate <-> L-Glutamate + (2R)-2-hydroxy-4-oxopentanedioate | cytosol | 2.6.1.1 | k141_125205_2488_1349 | -